Enterobacter-Hormaechei (paromita98/RECONSTRUCTION-OF-GENOME-SCALE-METABOLIC-MODEL): stellatic acid biosynthesis
Organism: Enterobacter hormaechei
3 reactions and 1 gene.

1. Dimethylallyl-diphosphate:isopentenyl-diphosphate (rxn01213_c0), EC 2.5.1.1
   Isopentenyldiphosphate + DMAPP ⇌ PPi + H+ + Geranyldiphosphate  (cytosol)

2. Geranyl-diphosphate:isopentenyl-diphosphate geranyltrans-transferase (rxn01466_c0), EC 2.5.1.10
   Isopentenyldiphosphate + Geranyldiphosphate → PPi + H+ + Farnesyldiphosphate  (cytosol)
   Genes: NZ_CP035385_1_1010261_1009458

3. trans,trans-Farnesyl-diphosphate:isopentenyl-diphosphate farnesyltranstransferase (rxn01486_c0), EC 2.5.1.29
   Isopentenyldiphosphate + Farnesyldiphosphate → PPi + H+ + Geranylgeranyl diphosphate  (cytosol)